A KEGG organism pathway
Organism: Klebsiella variicola KP5-1 (Prokaryotes > Bacteria > Enterobacteria > Klebsiella)
Projected from a reference pathway through KEGG orthologs, so not all of it need apply to this organism.

## Reaction sequence 1
Step 1: Malonyl-[acyl-carrier protein] => Malonyl-[acp] methyl ester. S-Adenosyl-L-methionine + Malonyl-[acyl-carrier protein] <=> S-Adenosyl-L-homocysteine + Malonyl-[acp] methyl ester (R09543, EC 2.1.1.197). Catalysed by malonyl-CoA O-methyltransferase: A593_18485.
Step 2: Malonyl-[acp] methyl ester => 3-Ketoglutaryl-[acp] methyl ester. Malonyl-[acp] methyl ester + Malonyl-[acyl-carrier protein] <=> 3-Ketoglutaryl-[acp] methyl ester + CO2 + Acyl-carrier protein (R10115, EC 2.3.1.179, 2.3.1.41). Catalysed by 3-oxoacyl-[acyl-carrier-protein] synthase I: A593_03450; 3-oxoacyl-[acyl-carrier-protein] synthase II: A593_19965, A593_23680.
Step 3: 3-Ketoglutaryl-[acp] methyl ester => 3-Hydroxyglutaryl-[acp] methyl ester. 3-Ketoglutaryl-[acp] methyl ester + NADPH + H+ <=> 3-Hydroxyglutaryl-[acp] methyl ester + NADP+ (R10116, EC 1.1.1.100). Catalysed by 3-oxoacyl-[acyl-carrier protein] reductase: A593_01840, A593_01845, fabG (A593_19955), A593_20530, A593_17560.
Step 4: 3-Hydroxyglutaryl-[acp] methyl ester => Enoylglutaryl-[acp] methyl ester. 3-Hydroxyglutaryl-[acp] methyl ester <=> Enoylglutaryl-[acp] methyl ester + H2O (R10117, EC 4.2.1.59). Catalysed by 3-hydroxyacyl-[acyl-carrier-protein] dehydratase: A593_15380.
Step 5: Enoylglutaryl-[acp] methyl ester => Glutaryl-[acp] methyl ester. Enoylglutaryl-[acp] methyl ester + NADPH + H+ <=> Glutaryl-[acp] methyl ester + NADP+ (R10118, EC 1.3.1.10). Catalysed by enoyl-[acyl-carrier protein] reductase I: A593_21170.
Step 6: Glutaryl-[acp] methyl ester => 3-Ketopimeloyl-[acp] methyl ester. Glutaryl-[acp] methyl ester + Malonyl-[acyl-carrier protein] <=> 3-Ketopimeloyl-[acp] methyl ester + CO2 + Acyl-carrier protein (R10119, EC 2.3.1.179, 2.3.1.41). Catalysed by 3-oxoacyl-[acyl-carrier-protein] synthase I: A593_03450; 3-oxoacyl-[acyl-carrier-protein] synthase II: A593_19965, A593_23680.
Step 7: 3-Ketopimeloyl-[acp] methyl ester => 3-Hydroxypimeloyl-[acp] methyl ester. 3-Ketopimeloyl-[acp] methyl ester + NADPH + H+ <=> 3-Hydroxypimeloyl-[acp] methyl ester + NADP+ (R10120, EC 1.1.1.100). Catalysed by 3-oxoacyl-[acyl-carrier protein] reductase: A593_01840, A593_01845, fabG, A593_20530, A593_17560.
Step 8: 3-Hydroxypimeloyl-[acp] methyl ester => Enoylpimeloyl-[acp] methyl ester. 3-Hydroxypimeloyl-[acp] methyl ester <=> Enoylpimeloyl-[acp] methyl ester + H2O (R10121, EC 4.2.1.59). Catalysed by 3-hydroxyacyl-[acyl-carrier-protein] dehydratase: A593_15380.
Step 9: Enoylpimeloyl-[acp] methyl ester => Pimeloyl-[acyl-carrier protein] methyl ester. Enoylpimeloyl-[acp] methyl ester + NADPH + H+ <=> Pimeloyl-[acyl-carrier protein] methyl ester + NADP+ (R10122, EC 1.3.1.10). Catalysed by enoyl-[acyl-carrier protein] reductase I: A593_21170.
Step 10: Pimeloyl-[acyl-carrier protein] methyl ester => Pimeloyl-[acyl-carrier protein]. Pimeloyl-[acyl-carrier protein] methyl ester + H2O <=> Pimeloyl-[acyl-carrier protein] + Methanol (R09725, EC 3.1.1.85). Catalysed by pimeloyl-[acyl-carrier protein] methyl ester esterase: A593_09110.

## Reaction sequence 2
Step 1: Pimeloyl-[acyl-carrier protein] => 8-Amino-7-oxononanoate. Pimeloyl-[acyl-carrier protein] + L-Alanine <=> 8-Amino-7-oxononanoate + Acyl-carrier protein + CO2 (R10124, EC 2.3.1.47). Catalysed by 8-amino-7-oxononanoate synthase: A593_18480.
Step 2: New starting compound: Pimeloyl-CoA => 8-Amino-7-oxononanoate. Pimeloyl-CoA + L-Alanine <=> 8-Amino-7-oxononanoate + CoA + CO2 (R03210, EC 2.3.1.47). Catalysed by 8-amino-7-oxononanoate synthase: A593_18480.
Step 3: 8-Amino-7-oxononanoate => 7,8-Diaminononanoate. S-Adenosyl-L-methionine + 8-Amino-7-oxononanoate <=> S-Adenosyl-4-methylthio-2-oxobutanoate + 7,8-Diaminononanoate (R03231, EC 2.6.1.62). Catalysed by adenosylmethionine---8-amino-7-oxononanoate aminotransferase: A593_18470.
Step 4: 7,8-Diaminononanoate => Dethiobiotin. ATP + 7,8-Diaminononanoate + CO2 <=> ADP + Orthophosphate + Dethiobiotin (R03182, EC 6.3.3.3). Catalysed by dethiobiotin synthetase: A593_22450, bioD (A593_18490).
Step 5: Dethiobiotin => Biotin. Dethiobiotin + Sulfur donor + 2 S-Adenosyl-L-methionine + 2 e- + 2 H+ <=> Biotin + 2 L-Methionine + 2 5'-Deoxyadenosine (R01078, EC 2.8.1.6). Catalysed by biotin synthase: A593_18475.

## Further reactions
8-Amino-7-(carboxyamino)nonanoate => Dethiobiotin. 8-Amino-7-(carboxyamino)nonanoate + ATP <=> Dethiobiotin + ADP + Orthophosphate (R12934, EC 6.3.3.3). Catalysed by dethiobiotin synthetase: A593_22450, bioD.
Biotin => Biotinyl-5'-AMP. ATP + Biotin <=> Diphosphate + Biotinyl-5'-AMP (R01074, EC 6.3.4.15). Catalysed by BirA family transcriptional regulator, biotin operon repressor / biotin---[acetyl-CoA-carboxylase] ligase: A593_11840.
Biotinyl-5'-AMP => Holo-[carboxylase]. Biotinyl-5'-AMP + Apo-[carboxylase] <=> AMP + Holo-[carboxylase] (R05145, EC 6.3.4.15). Catalysed by BirA family transcriptional regulator, biotin operon repressor / biotin---[acetyl-CoA-carboxylase] ligase: A593_11840.
Biotin sulfoxide => Biotin. Biotin sulfoxide + NADPH + H+ <=> Biotin + NADP+ + H2O (R10127, EC 1.-.-.-). Catalysed by biotin/methionine sulfoxide reductase: A593_17680, A593_09755.

The pathway described above: Biotin metabolism - Klebsiella variicola KP5-1
KEGG pathway kpk00780
Class: Metabolism > Metabolism of cofactors and vitamins

## Modules complete in this genome
Biotin biosynthesis, pimeloyl-ACP/CoA => biotin (M00123)
Pimeloyl-ACP biosynthesis, BioC-BioH pathway, malonyl-ACP => pimeloyl-ACP (M00572)
